ethylbenzene degradation (anaerobic) in an organism or community that the file does not name
Subsystem of GCA_023347275.1 (dienerlab/2026_strain_course), a genome-scale metabolic model of an organism or community that the file does not name. It holds 19 reactions and 1 gene.

- CoA + 3-Oxoadipyl-CoA => Acetyl-CoA + Succinyl-CoA in the cytosol. Succinyl-CoA:acetyl-CoA C-acyltransferase (EC 2.3.1.16, 2.3.1.9), encoded by CP094468_1_797.
- Acetyl-CoA + Propionyl-CoA <=> CoA + 2-Methylacetoacetyl-CoA in the cytosol. acetyl-CoA:propanoyl-CoA 2-C-acetyltransferase (EC 2.3.1.16, 2.3.1.9), encoded by CP094468_1_797.
- Acetyl-CoA + Butyryl-CoA <=> CoA + 3-Oxohexanoyl-CoA in the cytosol. butanoyl-CoA:acetyl-CoA C-butanoyltransferase (EC 2.3.1.16, 2.3.1.9), encoded by CP094468_1_797.
- Acetyl-CoA + Octanoyl-CoA <=> CoA + 3-Oxodecanoyl-CoA in the cytosol. Octanoyl-CoA:acetyl-CoA C-acyltransferase (EC 2.3.1.16, 2.3.1.9), encoded by CP094468_1_797.
- Acetyl-CoA + Myristoyl-CoA <=> CoA + 3-Oxopalmitoyl-CoA in the cytosol. myristoyl-CoA:acetylCoA C-myristoyltransferase (EC 2.3.1.16, 2.3.1.9), encoded by CP094468_1_797.
- Acetyl-CoA + Decanoyl-CoA <=> CoA + 3-Oxododecanoyl-CoA in the cytosol. Decanoyl-CoA:acetyl-CoA C-acyltransferase (EC 2.3.1.16, 2.3.1.9), encoded by CP094468_1_797.
- Acetyl-CoA + Hexanoyl-CoA <=> CoA + 3-Oxooctanoyl-CoA in the cytosol. Hexanoyl-CoA:acetyl-CoA C-acyltransferase (EC 2.3.1.16, 2.3.1.9), encoded by CP094468_1_797.
- CoA + Benzoyl acetyl-CoA <=> H+ + Acetyl-CoA + Benzoyl-CoA in the cytosol. rxn03796 (EC 2.3.1.16, 2.3.1.9), encoded by CP094468_1_797.
- Acetyl-CoA + Acyl-CoA <=> CoA + 3-Oxoacyl-CoA in the cytosol. Acyl-CoA:acetyl-CoA C-acyltransferase (EC 2.3.1.16, 2.3.1.9), encoded by CP094468_1_797.
- Acetyl-CoA + Lauroyl-CoA <=> CoA + 3-Oxotetradecanoyl-CoA in the cytosol. Lauroyl-CoA:acetyl-CoA C-acyltransferase (EC 2.3.1.16, 2.3.1.9), encoded by CP094468_1_797.
- Acetyl-CoA + OPC6-CoA <=> CoA + 3-Oxo-OPC8-CoA in the cytosol. rxn07681 (EC 2.3.1.16, 2.3.1.9), encoded by CP094468_1_797.
- Acetyl-CoA + OPC4-CoA <=> CoA + 3-Oxo-OPC6-CoA in the cytosol. rxn07685 (EC 2.3.1.16, 2.3.1.9), encoded by CP094468_1_797.
- Acetyl-CoA + (+)-7-Isojasmonic acid CoA <=> CoA + 3-Oxo-OPC4-CoA in the cytosol. rxn07689 (EC 2.3.1.16, 2.3.1.9), encoded by CP094468_1_797.
- Acetyl-CoA + (4Z,7Z,10Z,13Z,16Z,19Z)-Docosahexaenoyl-CoA <=> CoA + (6Z,9Z,12Z,15Z,18Z,21Z)-3-Oxotetracosahexa-6,9,12,15,18,21-enoyl-CoA in the cytosol. rxn07727 (EC 2.3.1.16, 2.3.1.9), encoded by CP094468_1_797.
- Acetyl-CoA + (4Z,7Z,10Z,13Z,16Z)-Docosapentaenoyl-CoA <=> CoA + (6Z,9Z,12Z,15Z,18Z)-3-Oxotetracosapenta-6,9,12,15,18-enoyl-CoA in the cytosol. rxn07743 (EC 2.3.1.16, 2.3.1.9), encoded by CP094468_1_797.
- CoA + 7-Methyl-3-oxo-6-octenoyl-CoA <=> Acetyl-CoA + 5-Methylhex-4-enoyl-CoA in the cytosol. 7-methyl-3-oxo-6-octenoyl-CoA:acetyl-CoA C-acyltransferase (EC 2.3.1.16, 2.3.1.9), encoded by CP094468_1_797.
- CoA + 5-Methyl-3-oxo-4-hexenoyl-CoA <=> H+ + Acetyl-CoA + Dimethylacryloyl-CoA in the cytosol. 3-methylcrotonyl-CoA:acetyl-CoA C-acyltransferase (EC 2.3.1.16, 2.3.1.9), encoded by CP094468_1_797.
- CoA + 3alpha,7alpha-Dihydroxy-5beta-24-oxocholestanoyl-CoA => Propionyl-CoA + Chenodeoxyglycocholoyl-CoA in the cytosol. acetyl-CoA C-acyltransferase, putative / 3-ketoacyl-CoA thiolase, putative (EC 2.3.1.16, 2.3.1.9), encoded by CP094468_1_797.
- CoA + 3-Oxostearoyl-CoA => H+ + Acetyl-CoA + Palmitoyl-CoA in the cytosol. 3-ketoacyl-CoA thiolase (EC 2.3.1.16, 2.3.1.9), encoded by CP094468_1_797.